Cardiolipin Biosynthesis CL(10:0/15:0/i-20:0/a-25:0) (SMP0178106)

Organism: Homo sapiens
Category: Metabolic

Summary:
Cardiolipin (CL) is an important component of the inner mitochondrial membrane where it constitutes about 20% of the total lipid composition. It is essential for the optimal function of numerous enzymes that are involved in mitochondrial energy metabolism (Wikipedia). Cardiolipin biosynthesis occurs mainly in the mitochondria, but there also exists an alternative synthesis route for CDP-diacylglycerol that takes place in the endoplasmic reticulum. This second route may supplement this pathway. All membrane-localized enzymes are coloured dark green in the image. First, dihydroxyacetone phosphate (or glycerone phosphate) from glycolysis is used by the cytosolic enzyme glycerol-3-phosphate dehydrogenase [NAD(+)] to synthesize sn-glycerol 3-phosphate. Second, the mitochondrial outer membrane enzyme glycerol-3-phosphate acyltransferase esterifies an acyl-group to the sn-1 position of sn-glycerol 3-phosphate to form 1-acyl-sn-glycerol 3-phosphate (lysophosphatidic acid or LPA). Third, the enzyme 1-acyl-sn-glycerol-3-phosphate acyltransferase converts LPA into phosphatidic acid (PA or 1,2-diacyl-sn-glycerol 3-phosphate) by esterifying an acyl-group to the sn-2 position of the glycerol backbone. PA is then transferred to the inner mitochondrial membrane to continue cardiolipin synthesis. Fourth, magnesium-dependent phosphatidate cytidylyltransferase catalyzes the conversion of PA into CDP-diacylglycerol. Fifth, CDP-diacylglycerol--glycerol-3-phosphate 3-phosphatidyltransferase synthesizes phosphatidylglycerophosphate (PGP). Sixth, phosphatidylglycerophosphatase and protein-tyrosine phosphatase dephosphorylates PGP to form phosphatidylglycerol (PG). Last, cardiolipin synthase catalyzes the synthesis of cardiolipin by transferring a phosphatidyl group from a second CDP-diacylglycerol to PG. It requires a divalent metal cation cofactor.

References:
PMID 16678169, PMID 21173190, PMID 22409430, PMID 16460752, PMID 24549054, PMID 7772607, PMID 14702039, PMID 17974005